Glycolysis / Gluconeogenesis in Treponema socranskii subsp. buccale
Subsystem of 69713.4 (emmamglass/ProbioticsAndWomensHealth), a genome-scale metabolic model of Treponema socranskii subsp. buccale. It holds 20 reactions and 31 genes.
The model file names no subsystems; reactions are grouped by the subsystem or pathway that their identifiers have in BiGG, VMH, KEGG or MetaCyc, so a group may be only a fragment of its pathway.
The model names genes by KEGG entries, such as tsu:Tresu_2063. These are probably homologs, not this organism's own genes.

1. Phosphoglucomutase, EC 5.4.2.2, 5.4.2.5
   Glucose-1-phosphate <=> D-glucose-6-phosphate  (cytosol)
   Genes: tsu:Tresu_2063 or tbe:Trebr_1942 or salx:SALLE_v1c03860

2. Glucose-6-Phosphate Isomerase, EC 5.1.3.15, 5.3.1.9
   D-glucose-6-phosphate <=> beta-D-Glucose 6-phosphate  (cytosol)
   Genes: tsu:Tresu_0984

3. Glucokinase, EC 2.7.1.1, 2.7.1.2
   ATP + beta-D-Glucose <=> ADP + H+ + beta-D-Glucose 6-phosphate  (cytosol)
   Genes: aon:DEH84_11885 or byi:BYI23_A007240 or tsu:Tresu_1557 or peo:AS203_10350

4. Glucose-6-Phosphate Isomerase, EC 5.3.1.9
   beta-D-Glucose 6-phosphate <=> D-fructose-6-phosphate  (cytosol)
   Genes: tsu:Tresu_0984

5. (S)-Lactate:NAD+ oxidoreductase, EC 1.1.1.27
   L-Lactate + NAD <=> NADH + Pyruvate + H+  (cytosol)
   Genes: bpro:PMF13cell1_00432 or tbe:Trebr_2038

6. pyruvate dehydrogenase E1 component alpha subunit, EC 1.2.4.1, 2.2.1.6, 4.1.1.1
   Pyruvate + TPP + H+ => CO2 + 2-Hydroxyethyl-ThPP  (cytosol)
   Genes: tsu:Tresu_1469 or tbe:Trebr_0758 or glo:Glov_0786

7. rxn00544, EC 4.1.1.1
   TPP + Acetaldehyde <=> 2-Hydroxyethyl-ThPP  (cytosol)

8. ATP:pyruvate 2-O-phosphotransferase, EC 2.7.1.40
   ADP + Phosphoenolpyruvate + H+ <=> ATP + Pyruvate  (cytosol)
   Genes: tbe:Trebr_1118

9. ALCOHOL-DEHYDROG-RXN, EC 1.1.1.1, 1.1.1.71
   Ethanol + NAD <=> Acetaldehyde + NADH + H+  (cytosol)
   Genes: rle:pRL100135 or ock:EXM22_12425 or lli:uc509_1501

10. 2-Phospho-D-glycerate 2,3-phosphomutase, EC 5.4.2.1, 5.4.2.11, 5.4.2.12
   3-Phosphoglycerate <=> 2-Phospho-D-glycerate  (cytosol)
   Genes: clo:HMPREF0868_0988 or ebt:EBL_c33520

11. Itp:Oxaloacetate Carboxy-Lyase (Adding Itp; Phosphoenolpyruvate-Forming), EC 4.1.1.32
   ITP + Oxaloacetate => IDP + CO2 + Phosphoenolpyruvate  (cytosol)
   Genes: tbe:Trebr_2102

12. Gtp:Oxaloacetate Carboxy-Lyase (Adding Gtp;Phosphoenolpyruvate-Forming), EC 4.1.1.32
   Oxaloacetate + GTP <=> CO2 + GDP + Phosphoenolpyruvate  (cytosol)
   Genes: tbe:Trebr_2102

13. Alpha-D-Glucose-1-Phosphate Phosphohydrolase, EC 3.1.3.10
   H2O + Glucose-1-phosphate => Phosphate + ALPHA-D-GLUCOSE  (cytosol)
   Genes: sgp:SpiGrapes_1045 or tbe:Trebr_2529 or moy:CVS54_02594

14. ATP:alpha-D-glucose 6-phosphotransferase, EC 2.7.1.1, 2.7.1.2
   ATP + ALPHA-D-GLUCOSE <=> 6-O-phosphonato-alpha-D-glucopyranose + ADP + H+  (cytosol)
   Genes: aon:DEH84_11885 or byi:BYI23_A007240 or tsu:Tresu_1557 or peo:AS203_10350

15. RXN-6182, EC 5.3.1.9
   6-O-phosphonato-alpha-D-glucopyranose <=> 6-O-phosphonato-beta-D-fructofuranose  (cytosol)
   Genes: tsu:Tresu_0984

16. 6-phosphofructokinase, EC 2.7.1.11
   ATP + 6-O-phosphonato-beta-D-fructofuranose <=> ADP + H+ + 1,6-di-O-phosphonato-beta-D-fructofuranose  (cytosol)
   Genes: tsu:Tresu_2204

17. 1,6-Diphosphofructose aldolase, EC 4.1.2.13
   1,6-di-O-phosphonato-beta-D-fructofuranose <=> Glycerone-phosphate + Glyceraldehyde3-phosphate  (cytosol)
   Genes: lacy:A4V08_25745 or tsu:Tresu_1054 or dov:DSCO28_33870 or roc:HF520_11600

18. Triosephosphate Isomerase, EC 5.3.1.1
   Glyceraldehyde3-phosphate <=> Glycerone-phosphate  (cytosol)
   Genes: tsu:Tresu_0969

19. 3-phosphoglyceraldehyde dehydrogenase, EC 1.2.1.12, 1.2.1.59
   NAD + Phosphate + Glyceraldehyde3-phosphate <=> 1,3-Bisphospho-D-glycerate + NADH + H+  (cytosol)
   Genes: vbc:C5Q97_11825

20. 3-PGK, EC 2.7.2.3
   ATP + 3-Phosphoglycerate <=> ADP + 1,3-Bisphospho-D-glycerate  (cytosol)
   Genes: trm:JO41_10075